AGORA2 Escherichia coli BCE007 MS 11: Phenylalanine metabolism
Organism: Escherichia coli BCE007 MS 11
33 reactions and 37 genes.

reaction | equation | compartment | EC | gene rule | PMID
3-hydroxycinnamate hydroxylase | 3-hydroxycinnamic acid + H+ + NADH + O2 => 2,3-dihydroxicinnamic acid + H2O + NAD+ | cytosol | 1.14.13.- | ECBCE007MS11_RS22440 | -
2,3-dihydroxycinnamate 1,2-dioxygenase | 2,3-dihydroxicinnamic acid + O2 => H+ + 2-hydroxy-6-ketononatrienedioate | cytosol | 1.13.11.16 | ECBCE007MS11_RS22435 | -
2-hydroxy-6-ketononotrienedioate hydrolase | H2O + 2-hydroxy-6-ketononatrienedioate => Fumarate + H+ + 2-Oxopent-4-enoate | cytosol | 3.7.1.14 | ECBCE007MS11_RS22430 | -
2-oxopent-4-enoate hydratase | H2O + 2-Oxopent-4-enoate => 4-Hydroxy-2-oxopentanoate | cytosol | 4.2.1.80 | WP_000160710.1 or ECBCE007MS11_RS22425 | -
4-hydroxy-2-oxopentanoate aldolase | 4-Hydroxy-2-oxopentanoate => Acetaldehyde + Pyruvate | cytosol | 4.1.3.39 | (ECBCE007MS11_RS22415 or WP_001013494.1) or (WP_001013494.1 or ECBCE007MS11_RS22415) | -
3-(3-hydroxy-phenyl)propionate hydroxylase | 3-(3-hydroxy-phenyl)propionate + H+ + NADH + O2 => 3-(2,3-Dihydroxyphenyl)propanoate + H2O + NAD+ | cytosol | 1.14.13.- | ECBCE007MS11_RS22440 | -
2,3-dihydroxypheylpropionate 1,2-dioxygenase | 3-(2,3-Dihydroxyphenyl)propanoate + O2 => H+ + 2-Hydroxy-6-oxonona-2,4-diene-1,9-dioate | cytosol | 1.13.11.16 | ECBCE007MS11_RS22435 | -
2-hydroxy-6-ketonona-2,4-dienedioic acid hydrolase | H2O + 2-Hydroxy-6-oxonona-2,4-diene-1,9-dioate => H+ + 2-Oxopent-4-enoate + Succinate | cytosol | 3.7.1.- | ECBCE007MS11_RS22430 | -
Cinnamate dioxygenase | trans-Cinnamate + H+ + NADH + O2 => cis-3-(3-carboxyethenyl)-3,5-cyclohexadiene-1,2-diol + NAD+ | cytosol | 1.14.12.19, 1.14.12.- | ECBCE007MS11_RS11625 or ECBCE007MS11_RS11620 | -
2,3-dihydroxycinnamate dehydrogenase | cis-3-(3-carboxyethenyl)-3,5-cyclohexadiene-1,2-diol + NAD+ => 2,3-dihydroxicinnamic acid + H+ + NADH | cytosol | 1.3.1.87 | ECBCE007MS11_RS11615 | -
3-deoxy-D-arabino-heptulosonate 7-phosphate synthetase | D-Erythrose 4-phosphate + H2O + Phosphoenolpyruvate => 2-Dehydro-3-deoxy-D-arabino-heptonate 7-phosphate + phosphate | cytosol | 4.1.2.15 | unknown gene and (ECBCE007MS11_RS11190 or ECBCE007MS11_RS15675 or ECBCE007MS11_RS20065) and unknown gene | -
3-dehydroquinate synthase | 2-Dehydro-3-deoxy-D-arabino-heptonate 7-phosphate => 3-Dehydroquinate + phosphate | cytosol | 4.2.3.4 | WP_001416949.1 or ECBCE007MS11_RS06740 | -
3-dehydroquinate dehydratase, irreversible | 3-Dehydroquinate => 3-Dehydroshikimate + H2O | cytosol | 4.2.1.10 | ECBCE007MS11_RS15740 | -
shikimate dehydrogenase | 3-Dehydroshikimate + H+ + NADPH <=> NADP+ + Shikimate | cytosol | 1.1.1.25 | ECBCE007MS11_RS07265 or ECBCE007MS11_RS15745 or WP_000451243.1 or WP_001397352.1 | -
shikimate:NAD+ 3-oxidoreductase | NAD+ + Shikimate <=> 3-Dehydroshikimate + H+ + NADH | cytosol | - | WP_001397352.1 | -
shikimate kinase | ATP + Shikimate => ADP + H+ + Shikimate 5-phosphate | cytosol | 2.7.1.71 | 1116113.3.3968_1.peg | -
3-phosphoshikimate 1-carboxyvinyltransferase | Phosphoenolpyruvate + Shikimate 5-phosphate <=> 5-O-(1-Carboxyvinyl)-3-phosphoshikimate + phosphate | cytosol | 2.5.1.19 | 1116113.3.1162_6.peg | -
chorismate synthase | 5-O-(1-Carboxyvinyl)-3-phosphoshikimate => chorismate + phosphate | cytosol | 4.2.3.5 | 1116113.3.2661.peg | -
chorismate mutase | chorismate => Prephenate | cytosol | 5.4.99.5 | 1116113.3.2949_10_13.peg or 1116113.3.2950_10_23.peg or 1116113.3.582_10.peg | -
L-arogenate aminotransferase | L-Arogenate + 2-Oxoglutarate <=> L-glutamate + Prephenate | cytosol | - | WP_001301395.1 or ECBCE007MS11_RS08250 | -
Phenylalanine Transaminase | 2-Oxoglutarate + L-phenylalanine <=> L-glutamate + keto-phenylpyruvate | cytosol | 2.6.1.1, 2.6.1.42, 2.6.1.5, 2.6.1.57, 2.6.1.58, 2.6.1.9 | 1116113.3.1182_21.peg or 1116113.3.2333_20.peg or 1116113.3.4616_16.peg | -
Phenylpyruvate:Oxygen Oxidoreductase (Hydroxylating, Decarboxylating) | O2 + keto-phenylpyruvate => 2-Hydroxyphenylacetate + CO2 | cytosol | 1.13.11.27 | (ECBCE007MS11_RS02845 or ECBCE007MS11_RS02145) or (ECBCE007MS11_RS02145 or ECBCE007MS11_RS02845) | -
L-arogenate:2-oxoglutarate aminotransferase | L-Arogenate + Oxaloacetate <=> L-aspartate + Prephenate | cytosol | 2.6.1.57 | 1116113.3.1182_21.peg or 1116113.3.2333_20.peg or 1116113.3.4616_16.peg | -
prephenate dehydratase | H+ + Prephenate => CO2 + H2O + keto-phenylpyruvate | cytosol | 4.2.1.51 | 1116113.3.2949_10_13.peg | -
L-quinate:NADP+ 3-oxidoreductase | NADP+ + Quinate <=> 3-Dehydroquinate + H+ + NADPH | cytosol | - | WP_001397352.1 | -
Quinate:NAD+ 5-oxidoreductase | NAD+ + Quinate <=> 3-Dehydroquinate + H+ + NADH | cytosol | - | WP_001397352.1 | -
Melilotate 3-monooxygenase | H+ + Melilotate + NADH + O2 => 3-(2,3-Dihydroxyphenyl)propanoate + H2O + NAD+ | cytosol | 1.14.13.4 | ECBCE007MS11_RS22440 | -
Phenylacetate Coenzyme A Ligase | ATP + CoA + phenylacetate => AMP + phenylacetyl-CoA(4-) + Diphosphate | cytosol | 6.2.1.30 | - | -
predicted multicomponent oxygenase/reductase subunit for phenylacetic acid degradation | H2O + O2 + phenylacetyl-CoA(4-) => cis-dihydrodiol derivative of phenylacetyl-CoA | cytosol | 1.14.13.149 | - | -
Beta-ketoadipyl-CoA thiolase | CoA + cis-dihydrodiol derivative of phenylacetyl-CoA + H2O => Acetyl-CoA + 3-hydroxyadipyl-CoA | cytosol | 2.3.1.16 | - | -
L-Phenylalanine Carboxy-Lyase | H+ + L-phenylalanine => CO2 + 2-phenylethanamine | cytosol | 4.1.1.28, 4.1.1.53 | ECBCE007MS11_RS04195 or WP_001005586.1 | -
Phenylpropanoate Dioxygenase | H+ + NADH + O2 + Phenylpropanoate => cis-3-(3-carboxyethyl)-3,5-cyclohexadiene-1,2-diol + NAD+ | cytosol | 1.14.12.19 | ECBCE007MS11_RS11625 or ECBCE007MS11_RS11620 or (ECBCE007MS11_RS0125875 and ECBCE007MS11_RS11610) | -
2,3-dihydroxyphenylpropionate dehydrogenase | cis-3-(3-carboxyethyl)-3,5-cyclohexadiene-1,2-diol + NAD+ => 3-(2,3-Dihydroxyphenyl)propanoate + H+ + NADH | cytosol | 1.3.1.87 | ECBCE007MS11_RS11615 | -